A KEGG organism pathway
Organism: Vibrio gigantis (Prokaryotes > Bacteria > other Gammaproteobacteria > Vibrio)
Derived from the reference map by orthology, which does not show that the pathway is active here.
Only part of this genome's gene assignments is listed here.

[Reaction sequence 1]
Step 1: Sulfate => Adenylyl sulfate. ATP + Sulfate <=> Diphosphate + Adenylyl sulfate (R00529, EC 2.7.7.4). Catalysed by sulfate adenylyltransferase subunit 1: cysN (MID13_13825); sulfate adenylyltransferase subunit 2: cysD (MID13_13830).
Step 2: Adenylyl sulfate => 3'-Phosphoadenylyl sulfate. ATP + Adenylyl sulfate <=> ADP + 3'-Phosphoadenylyl sulfate (R00509, EC 2.7.1.25). Catalysed by adenylylsulfate kinase: cysC (MID13_13815).
Step 3: 3'-Phosphoadenylyl sulfate => Sulfite. Thioredoxin + 3'-Phosphoadenylyl sulfate <=> Thioredoxin disulfide + Sulfite + Adenosine 3',5'-bisphosphate (R02021, EC 1.8.4.8). Catalysed by phosphoadenosine phosphosulfate reductase: MID13_01595.
Step 4: Sulfite => Hydrogen sulfide. Hydrogen sulfide + 3 NADP+ + 3 H2O <=> Sulfite + 3 NADPH + 3 H+ (R00858, EC 1.8.1.2). Catalysed by sulfite reductase (NADPH) flavoprotein alpha-component: MID13_01585; sulfite reductase (NADPH) hemoprotein beta-component: cysI (MID13_01590).

[Further reactions]
- Thiosulfate => Tetrathionate. 2 Thiosulfate + 2 Ferricytochrome c <=> Tetrathionate + 2 Ferrocytochrome c (R00029, EC 1.8.2.2). Catalysed by thiosulfate dehydrogenase: MID13_16695.
- Hydrogen sulfide => L-Cysteine. O-Acetyl-L-serine + Hydrogen sulfide <=> L-Cysteine + Acetate (R00897, EC 2.5.1.47). Catalysed by cysteine synthase: MID13_04565, cysK (MID13_11515), MID13_17620.
- Links Tetrathionate and Thiosulfate. Tetrathionate + 2 e- <=> 2 Thiosulfate (R10150). Catalysed by tetrathionate reductase subunit A: ttrA (MID13_16705); tetrathionate reductase subunit C: nrfD (MID13_16710).

Name of this pathway: Sulfur cycle - Vibrio gigantis
KEGG pathway vgi01320
Class: Pathway map

[Modules complete in this genome]
- Cysteine biosynthesis, serine => cysteine (M00021)
- Assimilatory sulfate reduction, sulfate => H2S (M00176)
